Generated by homology with MetaCyc database (JunGeng/Microbiota-D3): L-isoleucine biosynthesis III
Organism: Ruminococcaceae bacterium D16
4 reactions and 7 genes.

1. branched-chain-amino-acid aminotransferase;isoleucine transaminase;L-isoleucine:2-oxoglutarate aminotransferase (BRANCHED-CHAINAMINOTRANSFERILEU-RXN), EC 2.6.1.42
   2-oxoglutarate + L-isoleucine <-> (S)-3-methyl-2-oxopentanoate + L-glutamate  (system)
   Genes: WP_008981953.1

2. (S)-2-aceto-2-hydroxybutanoate synthase;acetohydroxybutanoate synthase;pyruvate:2-oxobutanoate acetaldehydetransferase (decarboxylating) (ACETOOHBUTSYN-RXN), EC 2.2.1.6
   2-oxobutanoate + H+ + pyruvate -> (S)-2-aceto-2-hydroxybutanoate + CO2  (system)
   Genes: WP_008981943.1 or WP_008981944.1 or WP_008981945.1 or WP_008981946.1

3. (R)-2,3-dihydroxy-3-methylpentanoate isomeroreductase;(R)-2,3-dihydroxy-3-methylpentanoate:NADP+ oxidoreductase (isomerizing) (ACETOOHBUTREDUCTOISOM-RXN), EC 1.1.1.86
   (S)-2-aceto-2-hydroxybutanoate + NADPH + H+ -> (R)-2,3-dihydroxy-3-methylpentanoate + NADP+  (system)
   Genes: WP_008981942.1

4. 2,3-dihydroxy-3-methylvalerate hydro-lyase;(R)-2,3-dihydroxy-3-methylpentanoate dehydratase;dihydroxy-acid dehydratase (DIHYDROXYMETVALDEHYDRAT-RXN), EC 4.2.1.9
   (R)-2,3-dihydroxy-3-methylpentanoate -> (S)-3-methyl-2-oxopentanoate + H2O  (system)
   Genes: WP_020989372.1